One subsystem of Path2Models BMID000000142177, a genome-scale metabolic model of Listeria monocytogenes SLCC2378: 1 reaction and 4 genes.
The model assigns no subsystems; reactions are grouped by the KEGG pathway of their KEGG reaction, so a group may be only a fragment of its pathway. Arrows are two-way because the pipeline did not curate directions.

- H(+) + malonyl-CoA(5-) + ADP + phosphate ⇌ acetyl-CoA(4-) + ATP + bicarbonate in the intracellular. Acetyl-CoA:carbon-dioxide ligase (ADP-forming) (EC 6.4.1.2), encoded by LMOSLCC2378_1369 or LMOSLCC2378_1370 or LMOSLCC2378_1590 or LMOSLCC2378_1591.

Genes: LMOSLCC2378_1369, LMOSLCC2378_1370, LMOSLCC2378_1590, LMOSLCC2378_1591

Subsystem: Tetracycline biosynthesis